One subsystem of AGORA2 Escherichia coli KTE135, a genome-scale metabolic model of Escherichia coli KTE135, version 2.01: 19 reactions and 12 genes.

reaction | equation | compartment | EC | gene rule | PMID
8-amino-7-oxononanoate synthase | L-alanine + H+ + Pimeloyl-CoA ⇌ 8-Amino-7-oxononanoate + CO2 + CoA | cytosol | 2.3.1.47 | - | -
adenosylmethionine-8-amino-7-oxononanoate transaminase | 8-Amino-7-oxononanoate + S-Adenosyl-L-methionine ⇌ S-Adenosyl-4-methylthio-2-oxobutanoate + 7,8-Diaminononanoate | cytosol | 2.6.1.62 | 1182718.3.2576.peg | -
dethiobiotin synthase | ATP + CO2 + 7,8-Diaminononanoate → ADP + Dethiobiotin + 3 H+ + phosphate | cytosol | 6.3.3.3 | 1182718.3.2580.peg or 1182718.3.3403.peg | -
Biotin synthase | S-Adenosyl-L-methionine + Dethiobiotin + Sulfur → Biotin + 5-Deoxyadenosine + H+ + L-methionine | cytosol | 2.8.1.6 | 1182718.3.2577.peg | -
Biotin-amide amidohydrolase | Biotin amide + H2O ⇌ Biotin + Ammonium | cytosol | - | WP_001295506.1 or A1YM_RS15085 | -
Biotin sulfoxide reductase | d-biotin d-sulfoxide + H+ + NADH → Biotin + H2O + NAD+ | cytosol | 1.-.-.- | A1YM_RS17130 | -
Biotin sulfoxide reductase | d-biotin d-sulfoxide + H+ + NADPH → Biotin + H2O + NADP+ | cytosol | 1.-.-.- | A1YM_RS17130 | -
biotin-carboxyl-carrier-protein:carbon-dioxide ligase (ADP-forming) | Holocarboxylase (biotin covalent bound to Lys residue of apoC) + ATP + Bicarbonate → ADP + Carboxybiotin-carboxyl-carrier protein + H+ + phosphate | cytosol | - | (unknown gene and A1YM_RS18540 and A1YM_RS18535 and A1YM_RS14995) or WP_000815528.1 | -
Biotinidase (Biotin) | Biocytin + H2O → Biotin + L-lysine | cytosol | 3.5.1.12 | WP_001295506.1 or A1YM_RS15085 | -
Malonyl-CoA methyltransferase BioC | S-Adenosyl-L-methionine + Malonyl-CoA → S-Adenosyl-L-homocysteine + Malonyl-CoA methyl ester | cytosol | 2.1.1.197 | - | -
Malonyl-CoA condensation catalyzed by FabH | H+ + Malonyl-[acyl-carrier protein] + Malonyl-CoA methyl ester → 3-ketoglutaryl-ACP methyl ester + CO2 + CoA | cytosol | - | - | -
3-ketoacyl-ACP-reductase (FabG) | 3-ketoglutaryl-ACP methyl ester + H+ + NADPH → 3-hydroxyglutaryl-ACP methyl ester + NADP+ | cytosol | - | - | -
3-hydroxyacyl-ACP-dehydratase (FabZ) | 3-hydroxyglutaryl-ACP methyl ester → Enoylglutaryl-ACP methyl ester + H2O | cytosol | - | - | -
Enoyl-ACP-reductase (FabI) | Enoylglutaryl-ACP methyl ester + H+ + NADPH → Glutaryl-ACP methyl ester + NADP+ | cytosol | - | - | -
Glutaryl-ACP condensation catalyzed by FabB or FabF | Glutaryl-ACP methyl ester + H+ + Malonyl-[acyl-carrier protein] → 3-ketopimeloyl-ACP methyl ester + acyl carrier protein + CO2 | cytosol | - | - | -
3-ketoacyl-ACP-reductase (FabG) | 3-ketopimeloyl-ACP methyl ester + H+ + NADPH → 3-hydroxypimeloyl-ACP methyl ester + NADP+ | cytosol | - | - | -
3-hydroxyacyl-ACP-dehydratase (FabZ) | 3-hydroxypimeloyl-ACP methyl ester → Enoylpimeloyl-ACP methyl ester + H2O | cytosol | - | - | -
Enoyl-ACP-reductase (FabI) | Enoylpimeloyl-ACP methyl ester + H+ + NADPH → NADP+ + Pimeloyl-ACP methyl ester | cytosol | - | - | -
Cleavage of ester from pimeloyl-ACP methyl ester (BioH) | H2O + Pimeloyl-ACP methyl ester → H+ + methanol + Pimeloyl-ACP | cytosol | 3.1.1.85 | 1182718.3.819_4.peg | -

Subsystem: Biotin metabolism